Fatty Acid Metabolism in Saccharomyces cerevisiae S288C
Subsystem of Results_151015_negative_control_0.25_iMM904_NADcorrected_1127_FTHFLm_YPD (tlawrence3/Tasmanian-Devil), a genome-scale metabolic model of Saccharomyces cerevisiae S288C. It holds 4 reactions and 4 genes.
The model file names no subsystems; reactions are grouped by the subsystem or pathway that their identifiers have in BiGG, VMH, KEGG or MetaCyc, so a group may be only a fragment of its pathway.

1. Fatty acid synthase  n C80   lumped reaction (R_FAS80_L), EC 2.3.1.85
   Acetyl_CoA + 8 H + 3 Malonyl_CoA + 6 Nicotinamide adenine dinucleotide phosphate reduced => 3 CO2 + 4 Coenzyme_A + 2 H2O + 6 NADP+ + octanoate n C80  (cytosol)
   Genes: ACB1 [YGR037C] and ACC1 [YNR016C] and (FAS1 [YKL182W] and FAS2 [YPL231W])

2. Fatty acid synthase  n C100 (R_FAS100), EC 2.3.1.85
   3 H + Malonyl_CoA + 2 Nicotinamide adenine dinucleotide phosphate reduced + octanoate n C80 => CO2 + Coenzyme_A + Decanoate n C100 + H2O + 2 NADP+  (cytosol)
   Genes: ACB1 [YGR037C] and ACC1 [YNR016C] and (FAS1 [YKL182W] and FAS2 [YPL231W])

3. Fatty acid synthase  n C120 (R_FAS120), EC 2.3.1.85
   Decanoate n C100 + 3 H + Malonyl_CoA + 2 Nicotinamide adenine dinucleotide phosphate reduced => CO2 + Coenzyme_A + Dodecanoate n C120 + H2O + 2 NADP+  (cytosol)
   Genes: ACB1 [YGR037C] and ACC1 [YNR016C] and (FAS1 [YKL182W] and FAS2 [YPL231W])

4. Fatty acid synthase  n C140 (R_FAS140), EC 2.3.1.85
   Dodecanoate n C120 + 3 H + Malonyl_CoA + 2 Nicotinamide adenine dinucleotide phosphate reduced => CO2 + Coenzyme_A + H2O + 2 NADP+ + tetradecanoate n C140  (cytosol)
   Genes: ACB1 [YGR037C] and ACC1 [YNR016C] and (FAS1 [YKL182W] and FAS2 [YPL231W])